fatty acid elongation -- saturated in an organism or community that the file does not name
Subsystem of bsubtilis (hollowjellyfish0405/GEM-Analysis-gapseq-AlphaGEM-Zebrafish), a genome-scale metabolic model of an organism or community that the file does not name. It holds 61 reactions and 12 genes.

reaction | equation | compartment | EC | gene rule | PMID
Dodecanoyl-[acyl-carrier protein]:malonyl-CoA C-acyltransferase(decarboxylating, oxoacyl- and enoyl-reducing) | H+ + NADH + (2E)-Dodecenoyl-[acp] -> NAD + Dodecanoyl-ACP | cytosol | 2.3.1.86 | sp_O07610_O07610 or sp_O31826_O31826 or sp_P23971_P23971 or sp_P94547_P94547 or sp_P96575_P96575 or sp_P54616_P54616 | -
dodecanoyl-[acyl-carrier-protein]:malonyl-[acyl-carrier-protein] C-acyltransferase (decarboxylating) | H+ + Dodecanoyl-ACP + Malonyl-acyl-carrierprotein- -> CO2 + 3-oxotetradecanoyl-acp + ACP | cytosol | 2.3.1.180 | sp_O07610_O07610 or sp_O31826_O31826 or sp_P23971_P23971 or sp_P94547_P94547 or sp_P96575_P96575 or sp_O07600_O07600 or sp_O34340_O34340 or sp_O34746_O34746 | -
(3R)-3-Hydroxytetradecanoyl-[acyl-carrier-protein]:NADP+ oxidoreductase | NADP + HMA <-> H+ + NADPH + 3-oxotetradecanoyl-acp | cytosol | 2.3.1.86 | sp_O07610_O07610 or sp_O31826_O31826 or sp_P23971_P23971 or sp_P94547_P94547 or sp_P96575_P96575 or sp_P51831_P51831 | -
(3R)-3-Hydroxybutanoyl-[acyl-carrier-protein] hydro-lyase | (R)-3-Hydroxybutanoyl-[acyl-carrier protein] -> H2O + But-2-enoyl-[acyl-carrier protein] | cytosol | 4.2.1.59, 4.2.1.58, 4.2.1.60, 4.2.1.61 | sp_P94584_P94584 | -
Butyryl-[acyl-carrier protein]:malonyl-CoA C-acyltransferase(decarboxylating, oxoacyl- and enoyl-reducing) | H+ + NADH + But-2-enoyl-[acyl-carrier protein] -> NAD + Butyryl-ACP | cytosol | 2.3.1.86 | sp_O07610_O07610 or sp_O31826_O31826 or sp_P23971_P23971 or sp_P94547_P94547 or sp_P96575_P96575 or sp_P54616_P54616 | -
butyryl-[acyl-carrier protein]:malonyl-[acyl-carrier-protein] C-acyltransferase (decarboxylating) | H+ + Butyryl-ACP + Malonyl-acyl-carrierprotein- -> CO2 + 3-Oxohexanoyl-[acp] + ACP | cytosol | 2.3.1.180 | sp_O07610_O07610 or sp_O31826_O31826 or sp_P23971_P23971 or sp_P94547_P94547 or sp_P96575_P96575 or sp_O07600_O07600 or sp_O34340_O34340 or sp_O34746_O34746 | -
(3R)-3-Hydroxyhexanoyl-[acyl-carrier-protein]:NADP+ oxidoreductase | NADP + D-3-Hydroxyhexanoyl-[acp] <-> H+ + NADPH + 3-Oxohexanoyl-[acp] | cytosol | 2.3.1.86 | sp_O07610_O07610 or sp_O31826_O31826 or sp_P23971_P23971 or sp_P94547_P94547 or sp_P96575_P96575 or sp_P51831_P51831 | -
3-hydroxyacyl-[acyl-carrier-protein] dehydratase (n-C4:0) | (R)-3-Hydroxyacyl-[acyl-carrier protein] <-> H2O + But-2-enoyl-[acyl-carrier protein] | cytosol | 4.2.1.59, 4.2.1.58, 4.2.1.60, 4.2.1.61 | sp_P94584_P94584 | -
(3R)-3-Hydroxybutanoyl-[acyl-carrier-protein] hydro-lyase | D-3-Hydroxyhexanoyl-[acp] <-> H2O + (2E)-Hexenoyl-[acp] | cytosol | 2.3.1.86 | sp_O07610_O07610 or sp_O31826_O31826 or sp_P23971_P23971 or sp_P94547_P94547 or sp_P96575_P96575 or sp_P94584_P94584 | -
Hexanoyl-[acyl-carrier protein]:malonyl-CoA C-acyltransferase(decarboxylating, oxoacyl- and enoyl-reducing) | H+ + NADH + (2E)-Hexenoyl-[acp] -> NAD + Hexanoyl-ACP | cytosol | 2.3.1.86 | sp_O07610_O07610 or sp_O31826_O31826 or sp_P23971_P23971 or sp_P94547_P94547 or sp_P96575_P96575 or sp_P54616_P54616 | -
hexanoyl-[acyl-carrier protein]:malonyl-[acyl-carrier-protein] C-acyltransferase (decarboxylating) | H+ + Hexanoyl-ACP + Malonyl-acyl-carrierprotein- -> CO2 + 3-oxooctanoyl-acp + ACP | cytosol | 2.3.1.180 | sp_O07610_O07610 or sp_O31826_O31826 or sp_P23971_P23971 or sp_P94547_P94547 or sp_P96575_P96575 or sp_O07600_O07600 or sp_O34340_O34340 or sp_O34746_O34746 | -
(3R)-3-Hydroxyoctanoyl-[acyl-carrier-protein]:NADP+ oxidoreductase | NADP + (R)-3-Hydroxyoctanoyl-[acyl-carrier protein] <-> H+ + NADPH + 3-oxooctanoyl-acp | cytosol | 2.3.1.86 | sp_O07610_O07610 or sp_O31826_O31826 or sp_P23971_P23971 or sp_P94547_P94547 or sp_P96575_P96575 or sp_P51831_P51831 | -
Hexanoyl-[acyl-carrier protein]:oxoacyl- and enoyl-reducing and thioester-hydrolysing) | H+ + NADPH + (2E)-Hexenoyl-[acp] -> NADP + Hexanoyl-ACP | cytosol | 1.3.1.104, 1.3.1.10, 1.3.1.39 | sp_O07610_O07610 or sp_O31826_O31826 or sp_P23971_P23971 or sp_P94547_P94547 or sp_P96575_P96575 or sp_P54616_P54616 or sp_P71079_P71079 | -
(3R)-3-Hydroxypalmitoyl-[acyl-carrier-protein] hydro-lyase | R-3-hydroxypalmitoyl-acyl-carrierprotein- <-> H2O + (2E)-Hexadecenoyl-[acp] | cytosol | 2.3.1.86 | sp_O07610_O07610 or sp_O31826_O31826 or sp_P23971_P23971 or sp_P94547_P94547 or sp_P96575_P96575 or sp_P94584_P94584 | -
Hexadecanoyl-[acyl-carrier protein]:malonyl-CoA C-acyltransferase(decarboxylating, oxoacyl- and enoyl-reducing) | H+ + NADH + (2E)-Hexadecenoyl-[acp] -> NAD + hexadecanoyl-acp | cytosol | 2.3.1.86 | sp_O07610_O07610 or sp_O31826_O31826 or sp_P23971_P23971 or sp_P94547_P94547 or sp_P96575_P96575 or sp_P54616_P54616 | -
trans hexadecenoyl-[acp] reductase | H+ + NADH + (2E)-Hexadecenoyl-[acp] -> NAD + Palmitoyl-ACP | cytosol | 1.3.1.9 | sp_P54616_P54616 | -
3-oxoacyl-[acyl-carrier-protein] synthase (n-C18:0) | H+ + Malonyl-acyl-carrierprotein- + Palmitoyl-ACP -> CO2 + ACP + 3-Oxooctadecanoyl-[acyl-carrier protein] | cytosol | 2.3.1.179, 2.3.1.41 | sp_O34340_O34340 | -
3-oxoacyl-[acyl-carrier-protein] reductase (n-C18:0) | H+ + NADPH + 3-Oxooctadecanoyl-[acyl-carrier protein] <-> NADP + R-3-Hydroxyoctadecanoyl-acyl-carrierprotein- | cytosol | 1.1.1.100 | sp_P51831_P51831 | -
3-hydroxyacyl-[acyl-carrier-protein] dehydratase (n-C18:0) | R-3-Hydroxyoctadecanoyl-acyl-carrierprotein- -> H2O + trans-octadec-2-enoyl-[acyl-carrier protein] | cytosol | 4.2.1.59, 4.2.1.58, 4.2.1.60, 4.2.1.61 | sp_P94584_P94584 | -
trans hexadecenoyl-[acp] reductase (NADPH, B-specific) | H+ + NADPH + (2E)-Hexadecenoyl-[acp] <-> NADP + Palmitoyl-ACP | cytosol | 1.3.1.104, 1.3.1.10, 1.3.1.39 | sp_P54616_P54616 or sp_P71079_P71079 | -
(3R)-3-Hydroxybutanoyl-[acyl-carrier-protein] hydro-lyase | (R)-3-Hydroxyoctanoyl-[acyl-carrier protein] -> H2O + (2E)-Octenoyl-[acp] | cytosol | 2.3.1.86 | sp_O07610_O07610 or sp_O31826_O31826 or sp_P23971_P23971 or sp_P94547_P94547 or sp_P96575_P96575 or sp_P94584_P94584 | -
Octanoyl-[acyl-carrier protein]:malonyl-CoA C-acyltransferase(decarboxylating, oxoacyl- and enoyl-reducing) | H+ + NADH + (2E)-Octenoyl-[acp] -> NAD + Octanoyl-ACP | cytosol | 2.3.1.86 | sp_O07610_O07610 or sp_O31826_O31826 or sp_P23971_P23971 or sp_P94547_P94547 or sp_P96575_P96575 or sp_P54616_P54616 | -
Octanoyl-[acyl-carrier protein]:malonyl-[acyl-carrier-protein] C-acyltransferase (decarboxylating) | H+ + Octanoyl-ACP + Malonyl-acyl-carrierprotein- -> CO2 + 3-oxodecanoyl-acp + ACP | cytosol | 2.3.1.180 | sp_O07610_O07610 or sp_O31826_O31826 or sp_P23971_P23971 or sp_P94547_P94547 or sp_P96575_P96575 or sp_O07600_O07600 or sp_O34340_O34340 or sp_O34746_O34746 | -
(3R)-3-Hydroxydecanoyl-[acyl-carrier-protein]:NADP+ oxidoreductase | H+ + NADPH + 3-oxodecanoyl-acp -> NADP + (R)-3-Hydroxydecanoyl-[acyl-carrier protein] | cytosol | 2.3.1.86 | sp_O07610_O07610 or sp_O31826_O31826 or sp_P23971_P23971 or sp_P94547_P94547 or sp_P96575_P96575 or sp_P51831_P51831 | -
(3R)-3-Hydroxybutanoyl-[acyl-carrier-protein] hydro-lyase | (R)-3-Hydroxydecanoyl-[acyl-carrier protein] <-> H2O + (2E)-Decenoyl-[acp] | cytosol | 2.3.1.86 | sp_O07610_O07610 or sp_O31826_O31826 or sp_P23971_P23971 or sp_P94547_P94547 or sp_P96575_P96575 or sp_P94584_P94584 | -
Decanoyl-[acyl-carrier protein]:malonyl-CoA C-acyltransferase(decarboxylating, oxoacyl- and enoyl-reducing) | H+ + NADH + (2E)-Decenoyl-[acp] -> NAD + Decanoyl-ACP | cytosol | 2.3.1.86 | sp_O07610_O07610 or sp_O31826_O31826 or sp_P23971_P23971 or sp_P94547_P94547 or sp_P96575_P96575 or sp_P54616_P54616 | -
Decanoyl-[acyl-carrier protein]:malonyl-[acyl-carrier-protein] C-acyltransferase (decarboxylating) | H+ + Decanoyl-ACP + Malonyl-acyl-carrierprotein- -> CO2 + 3-oxododecanoyl-acp + ACP | cytosol | 2.3.1.180 | sp_O07610_O07610 or sp_O31826_O31826 or sp_P23971_P23971 or sp_P94547_P94547 or sp_P96575_P96575 or sp_O07600_O07600 or sp_O34340_O34340 or sp_O34746_O34746 | -
(3R)-3-Hydroxydodecanoyl-[acyl-carrier-protein]:NADP+ oxidoreductase | NADP + D-3-Hydroxydodecanoyl-[acp] <-> H+ + NADPH + 3-oxododecanoyl-acp | cytosol | 2.3.1.86 | sp_O07610_O07610 or sp_O31826_O31826 or sp_P23971_P23971 or sp_P94547_P94547 or sp_P96575_P96575 or sp_P51831_P51831 | -
Octanoyl-[acyl-carrier protein]:malonyl-CoA C-acyltransferase(decarboxylating, oxoacyl- and enoyl-reducing and thioester-hydrolysing) | H+ + NADPH + (2E)-Octenoyl-[acp] -> NADP + Octanoyl-ACP | cytosol | 1.3.1.104, 1.3.1.10, 1.3.1.39 | sp_O07610_O07610 or sp_O31826_O31826 or sp_P23971_P23971 or sp_P94547_P94547 or sp_P96575_P96575 or sp_P54616_P54616 or sp_P71079_P71079 | -
(3R)-3-Hydroxypalmitoyl-[acyl-carrier-protein] hydro-lyase | HMA <-> H2O + (2E)-Tetradecenoyl-[acp] | cytosol | 2.3.1.86 | sp_O07610_O07610 or sp_O31826_O31826 or sp_P23971_P23971 or sp_P94547_P94547 or sp_P96575_P96575 or sp_P94584_P94584 | -
Tetradecanoyl-[acyl-carrier protein]:malonyl-CoA C-acyltransferase(decarboxylating, oxoacyl- and enoyl-reducing) | H+ + NADH + (2E)-Tetradecenoyl-[acp] -> NAD + Myristoyl-ACP | cytosol | 2.3.1.86 | sp_O07610_O07610 or sp_O31826_O31826 or sp_P23971_P23971 or sp_P94547_P94547 or sp_P96575_P96575 or sp_P54616_P54616 | -
Tetradecanoyl-[acyl-carrier protein]:malonyl-[acyl-carrier-protein] C-acyltransferase (decarboxylating) | H+ + Myristoyl-ACP + Malonyl-acyl-carrierprotein- -> CO2 + 3-oxohexadecanoyl-acp + ACP | cytosol | 2.3.1.180 | sp_O07610_O07610 or sp_O31826_O31826 or sp_P23971_P23971 or sp_P94547_P94547 or sp_P96575_P96575 or sp_O07600_O07600 or sp_O34340_O34340 or sp_O34746_O34746 | -
(3R)-3-Hydroxypalmitoyl-[acyl-carrier-protein]:NADP+ oxidoreductase | NADP + R-3-hydroxypalmitoyl-acyl-carrierprotein- <-> H+ + NADPH + 3-oxohexadecanoyl-acp | cytosol | 2.3.1.86 | sp_O07610_O07610 or sp_O31826_O31826 or sp_P23971_P23971 or sp_P94547_P94547 or sp_P96575_P96575 or sp_P51831_P51831 | -
(3R)-3-Hydroxybutanoyl-[acyl-carrier protein]:NADP+ oxidoreductase | NADP + (R)-3-Hydroxybutanoyl-[acyl-carrier protein] <-> H+ + NADPH + Acetoacetyl-ACP | cytosol | 2.3.1.86 | sp_O07610_O07610 or sp_O31826_O31826 or sp_P23971_P23971 or sp_P94547_P94547 or sp_P96575_P96575 or sp_P51831_P51831 | -
Acyl-[acyl-carrier-protein]:malonyl-[acyl-carrier-protein] C-acyltransferase (decarboxylating) | H+ + Malonyl-acyl-carrierprotein- + Acetyl-ACP -> CO2 + Acetoacetyl-ACP + ACP | cytosol | 2.3.1.180 | sp_O07610_O07610 or sp_O31826_O31826 or sp_P23971_P23971 or sp_P94547_P94547 or sp_P96575_P96575 or sp_O07600_O07600 or sp_O34340_O34340 or sp_O34746_O34746 | -
Dodecanoyl-[acyl-carrier protein]: malonyl-CoA C-acyltransferase(decarboxylating, oxoacyl- and enoyl-reducing and thioester-hydrolysing) | H+ + NADPH + (2E)-Dodecenoyl-[acp] -> NADP + Dodecanoyl-ACP | cytosol | 1.3.1.104, 1.3.1.10, 1.3.1.39 | sp_O07610_O07610 or sp_O31826_O31826 or sp_P23971_P23971 or sp_P94547_P94547 or sp_P96575_P96575 or sp_P54616_P54616 or sp_P71079_P71079 | -
acyl-[acyl-carrier-protein]:NAD+ oxidoreductase | H+ + NADH + trans-2,3-Dehydroacyl-[acyl-carrier protein] -> NAD + Acyl-[acyl-carrier protein] | cytosol | 1.3.1.9 | sp_P54616_P54616 | -
Acyl-[acyl-carrier protein]:NADP+ oxidoreductase (A-specific) | H+ + NADPH + trans-2,3-Dehydroacyl-[acyl-carrier protein] -> NADP + Acyl-[acyl-carrier protein] | cytosol | 1.3.1.104, 1.3.1.10, 1.3.1.39 | sp_P54616_P54616 or sp_P71079_P71079 | -
(3R)-3-Hydroxypalmitoyl-[acyl-carrier protein] hydro-lyase | R-3-hydroxypalmitoyl-acyl-carrierprotein- <-> H2O + 2-Hexadecenoyl-[acyl-carrier protein] | cytosol | 4.2.1.59, 4.2.1.58, 4.2.1.60, 4.2.1.61 | sp_P94584_P94584 | -
rxn07579 | H+ + NADH + (2E)-Octadecenoyl-[acp] -> NAD + Stearoyl-[acyl-carrier protein] | cytosol | 1.3.1.9 | sp_P54616_P54616 | -
3-oxoacyl-[acyl-carrier-protein] synthase (n-C12:1) | H+ + Malonyl-acyl-carrierprotein- + cis-dec-3-enoyl-[acyl-carrier protein] -> CO2 + ACP + 3-oxo-cis-dodec-5-enoyl-[acyl-carrier protein] | cytosol | 2.3.1.179, 2.3.1.41 | sp_O34340_O34340 | -
3-oxoacyl-[acyl-carrier-protein] reductase (n-C12:1) | H+ + NADPH + 3-oxo-cis-dodec-5-enoyl-[acyl-carrier protein] <-> NADP + (R)-3-hydroxy-cis-dodec-5-enoyl-[acyl-carrier protein] | cytosol | 1.1.1.100 | sp_P51831_P51831 | -
3-hydroxyacyl-[acyl-carrier-protein] dehydratase (n-C12:1) | (R)-3-hydroxy-cis-dodec-5-enoyl-[acyl-carrier protein] -> H2O + trans-3-cis-5-dodecenoyl-[acyl-carrier protein] | cytosol | 4.2.1.59, 4.2.1.58, 4.2.1.60, 4.2.1.61 | sp_P94584_P94584 | -
enoyl-[acyl-carrier-protein] reductase (NADH) (n-C12:1) | H+ + NADH + trans-3-cis-5-dodecenoyl-[acyl-carrier protein] <-> NAD + cis-dodec-5-enoyl-[acyl-carrier protein] | cytosol | 1.3.1.9 | sp_P54616_P54616 | -
3-oxoacyl-[acyl-carrier-protein] synthase (n-C14:1) | H+ + Malonyl-acyl-carrierprotein- + cis-dodec-5-enoyl-[acyl-carrier protein] -> CO2 + ACP + 3-oxo-cis-myristol-7-eoyl-[acyl-carrier protein] | cytosol | 2.3.1.179, 2.3.1.41 | sp_O34340_O34340 | -
3-oxoacyl-[acyl-carrier-protein] reductase (n-C14:1) | H+ + NADPH + 3-oxo-cis-myristol-7-eoyl-[acyl-carrier protein] <-> NADP + (R)-3-hydroxy-cis-myristol-7-eoyl-[acyl-carrier protein] | cytosol | 1.1.1.100 | sp_P51831_P51831 | -
3-hydroxyacyl-[acyl-carrier-protein] dehydratase (n-C14:1) | (R)-3-hydroxy-cis-myristol-7-eoyl-[acyl-carrier protein] -> H2O + trans-3-cis-7-myristoleoyl-[acyl-carrier protein] | cytosol | 4.2.1.59, 4.2.1.58, 4.2.1.60, 4.2.1.61 | sp_P94584_P94584 | -
enoyl-[acyl-carrier-protein] reductase (NADH) (n-C14:1) | H+ + NADH + trans-3-cis-7-myristoleoyl-[acyl-carrier protein] <-> NAD + Tetradecenoyl-ACP | cytosol | 1.3.1.9 | sp_P54616_P54616 | -
3-oxoacyl-[acyl-carrier-protein] synthase (n-C16:1) | H+ + Malonyl-acyl-carrierprotein- + Tetradecenoyl-ACP -> CO2 + ACP + 3-oxo-cis-palm-9-eoyl-[acyl-carrier protein] | cytosol | 2.3.1.179, 2.3.1.41 | sp_O34340_O34340 | -
3-oxoacyl-[acyl-carrier-protein] reductase (n-C16:1) | H+ + NADPH + 3-oxo-cis-palm-9-eoyl-[acyl-carrier protein] <-> NADP + (R)-3-hydroxy-cis-palm-9-eoyl-[acyl-carrier protein] | cytosol | 1.1.1.100 | sp_P51831_P51831 | -
3-hydroxyacyl-[acyl-carrier-protein] dehydratase (n-C16:1) | (R)-3-hydroxy-cis-palm-9-eoyl-[acyl-carrier protein] -> H2O + trans-3-cis-9-palmitoleoyl-[acyl-carrier protein] | cytosol | 4.2.1.59, 4.2.1.58, 4.2.1.60, 4.2.1.61 | sp_P94584_P94584 | -
enoyl-[acyl-carrier-protein] reductase (NADH) (n-C16:1) | H+ + NADH + trans-3-cis-9-palmitoleoyl-[acyl-carrier protein] <-> NAD + Hexadecenoyl-ACP | cytosol | 1.3.1.9 | sp_P54616_P54616 | -
3-oxoacyl-[acyl-carrier-protein] synthase (n-C18:1) | H+ + Malonyl-acyl-carrierprotein- + Hexadecenoyl-ACP -> CO2 + ACP + 3-oxo-cis-vacc-11-enoyl-[acyl-carrier protein] | cytosol | 2.3.1.179, 2.3.1.41 | sp_O34340_O34340 | -
3-oxoacyl-[acyl-carrier-protein] reductase (n-C18:1) | H+ + NADPH + 3-oxo-cis-vacc-11-enoyl-[acyl-carrier protein] <-> NADP + (R)-3-hydroxy-cis-vacc-11-enoyl-[acyl-carrier protein] | cytosol | 1.1.1.100 | sp_P51831_P51831 | -
3-hydroxyacyl-[acyl-carrier-protein] dehydratase (n-C18:1) | (R)-3-hydroxy-cis-vacc-11-enoyl-[acyl-carrier protein] -> H2O + trans-3-cis-11-vacceoyl-[acyl-carrier protein] | cytosol | 4.2.1.59, 4.2.1.58, 4.2.1.60, 4.2.1.61 | sp_P94584_P94584 | -
enoyl-[acyl-carrier-protein] reductase (NADH) (n-C18:1) | H+ + NADH + trans-3-cis-11-vacceoyl-[acyl-carrier protein] <-> NAD + Octadecenoyl-ACP | cytosol | 1.3.1.9 | sp_P54616_P54616 | -
b-ketoacyl synthetase (Iso-C14:0) | 12 H+ + 8 NADPH + 4 Malonyl-acyl-carrierprotein- + Iso-C6:0 ACP -> 4 H2O + 4 CO2 + 8 NADP + 4 ACP + Iso-C14:0 ACP | cytosol | 2.3.1.179, 2.3.1.41 | sp_O34340_O34340 | -
b-ketoacyl synthetase (Iso-C15:0) | 12 H+ + 8 NADPH + 4 Malonyl-acyl-carrierprotein- + Iso-C7:0 ACP -> 4 H2O + 4 CO2 + 8 NADP + 4 ACP + iso-C15:0 ACP | cytosol | 2.3.1.179, 2.3.1.41 | sp_O34340_O34340 | -
b-ketoacyl synthetase (C15:0) | 15 H+ + 10 NADPH + 5 Malonyl-acyl-carrierprotein- + Fatty Acid (n-C5:0 ACP) -> 5 H2O + 5 CO2 + 10 NADP + 5 ACP + pentadecanoyl-ACP (n-C15:0ACP) | cytosol | 2.3.1.179, 2.3.1.41 | sp_O34340_O34340 | -
b-ketoacyl synthetase (Iso-C16:0) | 15 H+ + 10 NADPH + 5 Malonyl-acyl-carrierprotein- + Iso-C6:0 ACP -> 5 H2O + 5 CO2 + 10 NADP + 5 ACP + Iso-C16:0 ACP | cytosol | 2.3.1.179, 2.3.1.41 | sp_O34340_O34340 | -
b-ketoacyl synthetase (C17:0) | 18 H+ + 12 NADPH + 6 Malonyl-acyl-carrierprotein- + Fatty Acid (n-C5:0 ACP) -> 6 H2O + 6 CO2 + 12 NADP + 6 ACP + heptadecanoyl-ACP (n-C17:0ACP) | cytosol | 2.3.1.179, 2.3.1.41 | sp_O34340_O34340 | -

Genes: sp_O07610_O07610, sp_O31826_O31826, sp_P23971_P23971, sp_P94547_P94547, sp_P96575_P96575, sp_P54616_P54616, sp_P94584_P94584, sp_P51831_P51831, sp_O07600_O07600, sp_O34340_O34340, sp_O34746_O34746, sp_P71079_P71079